blankName (saracardoso/Metabolic_Models): Phosphatidylinositol phosphate metabolism
Organism: Homo sapiens
8 reactions and 9 genes.

1. Phosphatidylinositol-3,4-Bisphosphate 4-Phosphatase (MAR02782), EC 3.1.3.66
   H2O + phosphatidylinositol-4,5-bisphosphate → 1-phosphatidyl-1D-myo-inositol-5-phosphate + Pi  (nucleus)
   Evidence: PMID 11756679, 7556092, 7567999, 9295334, 9356448
   MetaNetX MNXR102717 Closed in the default model.

2. Phosphatidylinositol-3,4,5-Trisphosphate 3-Phosphatase (MAR02784), EC 3.1.3.67
   1-phosphatidyl-1D-myo-inositol-5-phosphate + H2O → PI pool + Pi  (nucleus)
   Evidence: PMID 7556092, 9367831
   MetaNetX MNXR103512 Closed in the default model.

3. Phospholipase D (MAR03779), EC 3.1.4.4
   H2O + PI pool → H+ + inositol + phosphatidate-LD-PI pool  (cytosol)
   Genes: PLD2
   Evidence: PMID 3135804
   MetaNetX MNXR103861 Closed in the default model.

4. Phospholipase D (MAR03786), EC 3.1.4.4
   H2O + PI pool → H+ + inositol + phosphatidate-LD-PI pool  (endoplasmic reticulum)
   Genes: PLD1
   Evidence: PMID 3135804
   MetaNetX MNXR103861 Closed in the default model.

5. Phosphatidylinositol-3,4-Bisphosphate 4-Phosphatase (MAR02781), EC 3.1.3.66
   H2O + phosphatidylinositol-4,5-bisphosphate → Pi + 1-phosphatidyl-1D-myo-inositol-5-phosphate  (mitochondria)
   Genes: OXSM
   Evidence: PMID 11756679, 7556092, 7567999, 9295334, 9356448
   MetaNetX MNXR102717 Closed in the default model.

6. 1-Phosphatidylinositol 4-Kinase (MAR03303), EC 2.7.1.67
   ATP + 1-phosphatidyl-1D-myo-inositol-5-phosphate → ADP + H+ + phosphatidylinositol-4,5-bisphosphate  (mitochondria)
   Genes: PI4KB or PI4KA
   Evidence: PMID 10358929, 11493657, 7961848, 9211928
   MetaNetX MNXR102819 Closed in the default model.

7. 1-Phosphatidylinositol-4-Phosphate 5-Kinase (MAR03004), EC 2.7.1.68
   ATP + phosphatidylinositol-3,5-bisphosphate → ADP + H+ + phosphatidylinositol-3,4,5-trisphosphate  (endoplasmic reticulum)
   Genes: PIP4K2A or PIP4K2C or PIP4K2B
   Evidence: PMID 10231032, 10358929, 11493657, 9211928
   MetaNetX MNXR103589

8. Phosphatidylinositol-3,4,5-Trisphosphate 3-Phosphatase (MAR03776), EC 3.1.3.67
   H2O + phosphatidylinositol-3,4,5-trisphosphate ⇌ phosphatidylinositol-3,5-bisphosphate + Pi  (endoplasmic reticulum)
   Genes: TPTE2
   Evidence: PMID 7556092
   MetaNetX MNXR103860

Genes: OXSM, PIP4K2A, PIP4K2C, PIP4K2B, PI4KB, PI4KA, TPTE2, PLD2, PLD1